tRNA Charging in Escherichia coli str. K-12 substr. MG1655
Subsystem of gln_o2 (SBRG/MetPath), a genome-scale metabolic model of Escherichia coli str. K-12 substr. MG1655. It holds 22 reactions and 24 genes.

1. Alanyl-tRNA synthetase (ALATRS), EC 6.1.1.7
   L-Alanine + ATP + TRNA(Ala) => L-Alanyl-tRNA(Ala) + AMP + Diphosphate  (cytosol)
   Genes: alaS [b2697]

2. Arginyl-tRNA synthetase (ARGTRS), EC 6.1.1.19
   L-Arginine + ATP + TRNA(Arg) => AMP + L-Arginyl-tRNA(Arg) + Diphosphate  (cytosol)
   Genes: argS [b1876]

3. Asparaginyl-tRNA synthetase (ASNTRS), EC 6.1.1.22
   L-Asparagine + ATP + TRNA(Asn) => AMP + L-Asparaginyl-tRNA(Asn) + Diphosphate  (cytosol)
   Genes: asnS [b0930]

4. Aspartyl-tRNA synthetase (ASPTRS), EC 6.1.1.12, 6.1.1.23
   L-Aspartate + ATP + TRNA(Asp) => AMP + L-Aspartyl-tRNA(Asp) + Diphosphate  (cytosol)
   Genes: aspS [b1866]

5. Cysteinyl-tRNA synthetase (CYSTRS), EC 6.1.1.15, 6.1.1.16
   ATP + L-Cysteine + TRNA(Cys) => AMP + L-Cysteinyl-tRNA(Cys) + Diphosphate  (cytosol)
   Genes: cysS [b0526]

6. Glutaminyl-tRNA synthetase (GLNTRS), EC 6.1.1.18
   ATP + L-Glutamine + TRNA(Gln) => AMP + L-Glutaminyl-tRNA(Gln) + Diphosphate  (cytosol)
   Genes: glnS [b0680]

7. Glycyl-tRNA synthetase (GLYTRS), EC 6.1.1.14
   ATP + Glycine + TRNA(Gly) => AMP + Glycyl-tRNA(Gly) + Diphosphate  (cytosol)
   Genes: glyS [b3559] and glyQ [b3560]

8. Histidyl-tRNA synthetase (HISTRS), EC 6.1.1.21
   ATP + L-Histidine + TRNA(His) => AMP + L-Histidyl-tRNA(His) + Diphosphate  (cytosol)
   Genes: hisS [b2514]

9. Isoleucyl-tRNA synthetase (ILETRS), EC 6.1.1.5
   ATP + L-Isoleucine + TRNA(Ile) => AMP + L-Isoleucyl-tRNA(Ile) + Diphosphate  (cytosol)
   Genes: ileS [b0026]

10. Leucyl-tRNA synthetase (LEUTRS), EC 6.1.1.4
   ATP + L-Leucine + TRNA(Leu) => AMP + L-Leucyl-tRNA(Leu) + Diphosphate  (cytosol)
   Genes: leuS [b0642]

11. Lysyl-tRNA synthetase (LYSTRS), EC 6.1.1.6
   ATP + L-Lysine + TRNA(Lys) => AMP + L-Lysine-tRNA (Lys) + Diphosphate  (cytosol)
   Genes: lysU [b4129] or lysS [b2890]

12. Methionyl-tRNA synthetase (METTRS), EC 6.1.1.10
   ATP + L-Methionine + TRNA(Met) => AMP + L-Methionyl-tRNA (Met) + Diphosphate  (cytosol)
   Genes: metG [b2114]

13. Methionyl-tRNA formyltransferase (FMETTRS), EC 2.1.2.9
   10-Formyltetrahydrofolate + L-Methionyl-tRNA (Met) => N-Formylmethionyl-tRNA + H+ + 5,6,7,8-Tetrahydrofolate  (cytosol)
   Genes: fmt [b3288]

14. Phenylalanyl-tRNA synthetase (PHETRS), EC 6.1.1.20
   ATP + L-Phenylalanine + TRNA(Phe) => AMP + L-Phenylalanyl-tRNA(Phe) + Diphosphate  (cytosol)
   Genes: pheT [b1713] and pheS [b1714]

15. Prolyl-tRNA synthetase (PROTRS), EC 6.1.1.15
   ATP + L-Proline + TRNA(Pro) => AMP + Diphosphate + L-Prolyl-tRNA(Pro)  (cytosol)
   Genes: proS [b0194]

16. Seryl-tRNA synthetase (SERTRS), EC 6.1.1.11
   ATP + L-Serine + TRNA(Ser) => AMP + Diphosphate + L-Seryl-tRNA(Ser)  (cytosol)
   Genes: serS [b0893]

17. Seryl-tRNA synthetase (selenocystein) (SERTRS2), EC 6.1.1.11
   ATP + L-Serine + TRNA(SeCys) => AMP + Diphosphate + L-Seryl-tRNA(Sec)  (cytosol)
   Genes: serS [b0893]

18. Selenocysteine synthase (SELCYSS), EC 2.9.1.1
   Selenophosphate + L-Seryl-tRNA(Sec) => H+ + Phosphate + L-Selenocysteinyl-tRNA(Sec)  (cytosol)
   Genes: selA [b3591]

19. Threonyl-tRNA synthetase (THRTRS), EC 6.1.1.3
   ATP + L-Threonine + TRNA(Thr) => AMP + Diphosphate + L-Threonyl-tRNA(Thr)  (cytosol)
   Genes: thrS [b1719]

20. Tryptophanyl-tRNA synthetase (TRPTRS), EC 6.1.1.2
   ATP + TRNA(Trp) + L-Tryptophan => AMP + Diphosphate + L-Tryptophanyl-tRNA(Trp)  (cytosol)
   Genes: trpS [b3384]

21. Tyrosyl-tRNA synthetase (TYRTRS), EC 6.1.1.1
   ATP + TRNA(Tyr) + L-Tyrosine => AMP + Diphosphate + L-Tyrosyl-tRNA(Tyr)  (cytosol)
   Genes: tyrS [b1637]

22. Valyl-tRNA synthetase (VALTRS), EC 6.1.1.9
   ATP + TRNA(Val) + L-Valine => AMP + Diphosphate + L-Valyl-tRNA(Val)  (cytosol)
   Genes: valS [b4258]

Genes: alaS, argS, asnS, aspS, cysS, fmt, glnS, glyS, glyQ, hisS, ileS, leuS, lysU, lysS, metG, pheT, pheS, proS, selA, serS, thrS, trpS, tyrS, valS